filtered-Reactions.tbl (DriesClose/Validation-PaRMMoSaHN): flavin biosynthesis III (fungi)
Organism: an organism or community that the file does not name
9 reactions and 5 genes.

reaction | equation | compartment | EC | gene rule | PMID
rxn00300_c0: GTP 7,8-8,9-dihydrolase (diphosphate-forming) | 3 H2O + GTP → PPi + 3 H+ + Formate + 2,5-Diamino-6-(5'-phosphoribosylamino)-4-pyrimidineone | cytosol | 3.5.4.25 | BCPNCO_03200 | -
rxn02475_c0: 2,5-Diamino-6-hydroxy-4-(5-phosphoribosylamino)-pyrimidine 2-aminohydrolase | H2O + H+ + 2,5-Diamino-6-(5'-phosphoribosylamino)-4-pyrimidineone → NH3 + 5-Amino-6--5-phosphoribosylaminouracil | cytosol | 3.5.4.26 | BCPNCO_03190 | -
rxn05040_c0: D-ribulose 5-phosphate formate-lyase (L-3,4-dihydroxybutan-2-one 4-phosphate-forming) | D-Ribulose5-phosphate → H+ + Formate + 3-4-dihydroxy-2-butanone4-phosphate | cytosol | 4.1.99.12 | BCPNCO_03200 | -
rxn03080_c0: 5-amino-6-(D-ribitylamino)uracil butanedionetransferase | 4--1-D-Ribitylamino-5-aminouracil + 3-4-dihydroxy-2-butanone4-phosphate ⇌ 2 H2O + Phosphate + H+ + 6-7-Dimethyl-8--1-D-ribityllumazine | cytosol | 2.5.1.78 | BCPNCO_03205 | -
rxn00048_c0: 6,7-Dimethyl-8-(1-D-ribityl)lumazine:6,7-dimethyl-8-(1-D-ribityl)lumazine 2,3-butanediyltransferase | H+ + 2 6-7-Dimethyl-8--1-D-ribityllumazine → Riboflavin + 4--1-D-Ribitylamino-5-aminouracil | cytosol | 2.5.1.9 | BCPNCO_03195 | -
rxn00392_c0: ATP:riboflavin 5'-phosphotransferase | Riboflavin + ATP → H+ + ADP + FMN | cytosol | 2.7.1.26 | BCPNCO_09325 | -
rxn00122_c0: ATP:FMN adenylyltransferase | ATP + FMN ⇌ PPi + FAD | cytosol | 2.7.7.2 | BCPNCO_09325 | -
rxn10506_c0: 2,5-diamino-6-ribitylamino-4(3H)-pyrimidinone 5'-phosphate deaminase | H2O + H+ + 2,5-diamino-6-ribitylamino-4(3H)-pyrimidinone 5'-phosphate → NH3 + 5-Amino-6--5-phosphoribitylaminouracil | cytosol | 3.5.4.26 | BCPNCO_03190 | -
rxn05039_c0: pyrimidine phosphatase | H2O + 5-Amino-6--5-phosphoribitylaminouracil → Phosphate + 4--1-D-Ribitylamino-5-aminouracil | cytosol | 3.1.3.104 | - | -

Genes: BCPNCO_03195, BCPNCO_09325, BCPNCO_03200, BCPNCO_03190, BCPNCO_03205